Metabolic pathways - Auritidibacter sp. NML130574 (part 2 of 5)
KEGG pathway aul01100
Organism: Auritidibacter sp. NML130574 (Prokaryotes > Bacteria > Actinomycetota > Auritidibacter)
Projected from a reference pathway through KEGG orthologs, so not all of it need apply to this organism.
Only part of this genome's gene assignments is listed here.

C5 isoprenoid biosynthesis, mevalonate pathway (module M00095, complete in this genome):
2. Acetoacetyl-CoA + Acetyl-CoA <=> (S)-3-Hydroxy-3-methylglutaryl-CoA. (S)-3-Hydroxy-3-methylglutaryl-CoA + CoA <=> Acetyl-CoA + H2O + Acetoacetyl-CoA (R01978, EC 2.3.3.10). Catalysed by hydroxymethylglutaryl-CoA synthase: DCC27_011100.
3. (S)-3-Hydroxy-3-methylglutaryl-CoA <=> (R)-Mevalonate. (R)-Mevalonate + CoA + 2 NADP+ <=> (S)-3-Hydroxy-3-methylglutaryl-CoA + 2 NADPH + 2 H+ (R02082, EC 1.1.1.34). Catalysed by hydroxymethylglutaryl-CoA reductase (NADPH): DCC27_011095.
4. (R)-Mevalonate <=> (R)-5-Phosphomevalonate. ATP + (R)-Mevalonate <=> ADP + (R)-5-Phosphomevalonate (R02245, EC 2.7.1.36). Catalysed by mevalonate kinase: mvk (DCC27_011075).
5. (R)-5-Phosphomevalonate <=> (R)-5-Diphosphomevalonate. ATP + (R)-5-Phosphomevalonate <=> ADP + (R)-5-Diphosphomevalonate (R03245, EC 2.7.4.2). Catalysed by phosphomevalonate kinase: DCC27_011085.
6. (R)-5-Diphosphomevalonate <=> Isopentenyl diphosphate. ATP + (R)-5-Diphosphomevalonate <=> ADP + Orthophosphate + Isopentenyl diphosphate + CO2 (R01121, EC 4.1.1.33). Catalysed by diphosphomevalonate decarboxylase: mvaD (DCC27_011080).
7. Isopentenyl diphosphate <=> Dimethylallyl diphosphate (R01123, EC 5.3.3.2). Catalysed by isopentenyl-diphosphate Delta-isomerase: DCC27_011090.

UDP-MurNAc biosynthesis, Fru-6P => UDP-MurNAc (module M00995, complete in this genome):
1. D-Fructose 6-phosphate <=> D-Glucosamine 6-phosphate. L-Glutamine + D-Fructose 6-phosphate <=> L-Glutamate + D-Glucosamine 6-phosphate (R00768, EC 2.6.1.16). Catalysed by glutamine---fructose-6-phosphate transaminase (isomerizing): glmS (DCC27_000525).
2. D-Glucosamine 6-phosphate <=> alpha-D-Glucosamine 1-phosphate. alpha-D-Glucosamine 1-phosphate <=> D-Glucosamine 6-phosphate (R02060, EC 5.4.2.10). Catalysed by phosphoglucosamine mutase: DCC27_000500.
3. alpha-D-Glucosamine 1-phosphate <=> N-Acetyl-alpha-D-glucosamine 1-phosphate. Acetyl-CoA + alpha-D-Glucosamine 1-phosphate <=> CoA + N-Acetyl-alpha-D-glucosamine 1-phosphate (R05332, EC 2.3.1.157). Catalysed by bifunctional UDP-N-acetylglucosamine pyrophosphorylase / glucosamine-1-phosphate N-acetyltransferase: glmU (DCC27_006030).
4. N-Acetyl-alpha-D-glucosamine 1-phosphate <=> UDP-N-acetyl-alpha-D-glucosamine. UTP + N-Acetyl-alpha-D-glucosamine 1-phosphate <=> Diphosphate + UDP-N-acetyl-alpha-D-glucosamine (R00416, EC 2.7.7.23). Catalysed by bifunctional UDP-N-acetylglucosamine pyrophosphorylase / glucosamine-1-phosphate N-acetyltransferase: glmU.
5. UDP-N-acetyl-alpha-D-glucosamine <=> UDP-N-acetyl-3-(1-carboxyvinyl)-D-glucosamine. Phosphoenolpyruvate + UDP-N-acetyl-alpha-D-glucosamine <=> UDP-N-acetyl-3-(1-carboxyvinyl)-D-glucosamine + Orthophosphate (R00660, EC 2.5.1.7). Catalysed by UDP-N-acetylglucosamine 1-carboxyvinyltransferase: murA (DCC27_001985).
6. UDP-N-acetyl-3-(1-carboxyvinyl)-D-glucosamine <=> UDP-N-acetylmuramate. UDP-N-acetylmuramate + NAD+ <=> UDP-N-acetyl-3-(1-carboxyvinyl)-D-glucosamine + NADH + H+ (R03191, EC 1.3.1.98). Catalysed by UDP-N-acetylmuramate dehydrogenase: DCC27_000160. Alternatively: UDP-N-acetylmuramate + NADP+ <=> UDP-N-acetyl-3-(1-carboxyvinyl)-D-glucosamine + NADPH + H+ (R03192, EC 1.3.1.98). Catalysed by UDP-N-acetylmuramate dehydrogenase: DCC27_000160.

Methylcitrate cycle (module M00982, complete in this genome):
1. Oxaloacetate + Propanoyl-CoA <=> 2-Methylcitrate. 2-Methylcitrate + CoA <=> Propanoyl-CoA + Oxaloacetate + H2O (R00931, EC 2.3.3.5). Catalysed by 2-methylcitrate synthase: DCC27_007455.
2. 2-Methylcitrate <=> 2-Methyl-trans-aconitate. Reaction R11263.
3. 2-Methyl-trans-aconitate <=> (Z)-But-2-ene-1,2,3-tricarboxylate. Reaction R11264.
Alternative to steps 2-3: 2-Methylcitrate <=> (Z)-But-2-ene-1,2,3-tricarboxylate. 2-Methylcitrate <=> (Z)-But-2-ene-1,2,3-tricarboxylate + H2O (R04424, EC 4.2.1.79). Catalysed by 2-methylcitrate dehydratase: DCC27_007465, DCC27_010530.
4. (Z)-But-2-ene-1,2,3-tricarboxylate <=> (2S,3R)-3-Hydroxybutane-1,2,3-tricarboxylate. (2S,3R)-3-Hydroxybutane-1,2,3-tricarboxylate <=> (Z)-But-2-ene-1,2,3-tricarboxylate + H2O (R04425, EC 4.2.1.99). Catalysed by aconitate hydratase A / 2-methylisocitrate dehydratase: acnA.
5. (2S,3R)-3-Hydroxybutane-1,2,3-tricarboxylate <=> Succinate. (2S,3R)-3-Hydroxybutane-1,2,3-tricarboxylate <=> Pyruvate + Succinate (R00409, EC 4.1.3.30). Catalysed by isocitrate/methylisocitrate lyase: DCC27_007670; methylisocitrate lyase: prpB (DCC27_007460).
6. Succinate <=> Fumarate. Reaction R02164 (DCC27_006575, DCC27_006580, sdhC, DCC27_006570), as in step 8 of module M00009.
7. Fumarate <=> (S)-Malate. Reaction R01082 (DCC27_006380), as in step 9 of module M00009.
8. (S)-Malate <=> Oxaloacetate. Reaction R00361 (DCC27_001800), as in step 10 of module M00009.

NAD biosynthesis, aspartate => quinolinate => NAD (module M00115, complete in this genome):
1. L-Aspartate <=> Iminoaspartate. L-Aspartate + NAD+ <=> Iminoaspartate + NADH + H+ (R07410, EC 1.4.1.21). Catalysed by aspartate dehydrogenase: DCC27_009730. Alternatively: L-Aspartate + NADP+ <=> Iminoaspartate + NADPH + H+ (R07407, EC 1.4.1.21). Catalysed by aspartate dehydrogenase: DCC27_009730.
2. Iminoaspartate <=> Quinolinate. Quinolinate + 2 H2O + Orthophosphate <=> Iminoaspartate + Glycerone phosphate (R04292, EC 2.5.1.72). Catalysed by quinolinate synthase: nadA (DCC27_009900).
3. Quinolinate <=> Nicotinate D-ribonucleotide. Nicotinate D-ribonucleotide + Diphosphate + CO2 <=> Quinolinate + 5-Phospho-alpha-D-ribose 1-diphosphate (R03348, EC 2.4.2.19). Catalysed by nicotinate-nucleotide pyrophosphorylase (carboxylating): DCC27_009895.
4. Nicotinate D-ribonucleotide <=> Deamino-NAD+. ATP + Nicotinate D-ribonucleotide <=> Diphosphate + Deamino-NAD+ (R03005, EC 2.7.7.18). Catalysed by nicotinate-nucleotide adenylyltransferase: DCC27_002555.
5. Deamino-NAD+ <=> NAD+. ATP + Deamino-NAD+ + Ammonia <=> AMP + Diphosphate + NAD+ (R00189, EC 6.3.1.5). Catalysed by NAD+ synthase: DCC27_008345.

Pyrimidine deoxyribonucleotide biosynthesis, UDP => dTTP (module M00938, complete in this genome):
1. UDP <=> dUDP. Reaction R02018 (nrdE, nrdF), as in step 7 of module M00053.
2. dUDP <=> dUTP. Reaction R02331 (DCC27_002505), as in step 8 of module M00053.
3. dUTP <=> dUMP. dUTP + H2O <=> dUMP + Diphosphate (R02100, EC 3.6.1.23). Catalysed by dUTP diphosphatase: DCC27_004390.
4. dUMP <=> dTMP. dUMP + 5,10-Methylenetetrahydrofolate <=> Dihydrofolate + dTMP (R02101, EC 2.1.1.45). Catalysed by thymidylate synthase: DCC27_000180.
5. dTMP <=> dTDP. ATP + dTMP <=> ADP + dTDP (R02094, EC 2.7.4.9). Catalysed by dTMP kinase: tmk (DCC27_007310).
6. dTDP <=> dTTP. ATP + dTDP <=> ADP + dTTP (R02093, EC 2.7.4.6). Catalysed by nucleoside-diphosphate kinase: DCC27_002505.

Ornithine biosynthesis, glutamate => ornithine (module M00028, complete in this genome):
1. L-Glutamate <=> N-Acetyl-L-glutamate. Acetyl-CoA + L-Glutamate <=> CoA + N-Acetyl-L-glutamate (R00259, EC 2.3.1.1). Catalysed by amino-acid N-acetyltransferase: DCC27_008600; glutamate N-acetyltransferase / amino-acid N-acetyltransferase: argJ (DCC27_004915).
2. N-Acetyl-L-glutamate <=> N-Acetyl-L-glutamate 5-phosphate. ATP + N-Acetyl-L-glutamate <=> ADP + N-Acetyl-L-glutamate 5-phosphate (R02649, EC 2.7.2.8). Catalysed by acetylglutamate kinase: argB (DCC27_004910).
3. N-Acetyl-L-glutamate 5-phosphate <=> N-Acetyl-L-glutamate 5-semialdehyde. N-Acetyl-L-glutamate 5-semialdehyde + Orthophosphate + NADP+ <=> N-Acetyl-L-glutamate 5-phosphate + NADPH + H+ (R03443, EC 1.2.1.38). Catalysed by N-acetyl-gamma-glutamyl-phosphate reductase: DCC27_004920.
4. N-Acetyl-L-glutamate 5-semialdehyde <=> N-Acetylornithine. N-Acetylornithine + 2-Oxoglutarate <=> N-Acetyl-L-glutamate 5-semialdehyde + L-Glutamate (R02283, EC 2.6.1.11). Catalysed by acetylornithine/N-succinyldiaminopimelate aminotransferase: DCC27_004905.
5. N-Acetylornithine <=> L-Ornithine. N-Acetylornithine + L-Glutamate <=> L-Ornithine + N-Acetyl-L-glutamate (R02282, EC 2.3.1.35). Catalysed by glutamate N-acetyltransferase / amino-acid N-acetyltransferase: argJ.

Guanine ribonucleotide biosynthesis, IMP => GDP,GTP (module M00050, complete in this genome):
1. IMP <=> Xanthosine 5'-phosphate. IMP + NAD+ + H2O <=> Xanthosine 5'-phosphate + NADH + H+ (R01130, EC 1.1.1.205). Catalysed by IMP dehydrogenase: DCC27_000625, DCC27_000630.
2. Xanthosine 5'-phosphate <=> GMP. ATP + Xanthosine 5'-phosphate + Ammonia <=> AMP + Diphosphate + GMP (R01230, EC 6.3.5.2). Catalysed by GMP synthase (glutamine-hydrolysing): DCC27_000650. Alternatively: ATP + Xanthosine 5'-phosphate + L-Glutamine + H2O <=> AMP + Diphosphate + GMP + L-Glutamate (R01231, EC 6.3.5.2). Catalysed by GMP synthase (glutamine-hydrolysing): DCC27_000650.
3. GMP <=> GDP. ATP + GMP <=> ADP + GDP (R00332, EC 2.7.4.8). Catalysed by guanylate kinase: DCC27_004080.
4. GDP <=> GTP. ATP + GDP <=> ADP + GTP (R00330, EC 2.7.4.6). Catalysed by nucleoside-diphosphate kinase: DCC27_002505.

Ectoine biosynthesis, aspartate => ectoine (module M00033, complete in this genome):
1. L-Aspartate <=> 4-Phospho-L-aspartate. Reaction R00480 (DCC27_007775), as in step 1 of module M00017.
2. 4-Phospho-L-aspartate <=> L-Aspartate 4-semialdehyde. Reaction R02291 (asd), as in step 2 of module M00017.
3. L-Aspartate 4-semialdehyde <=> L-2,4-Diaminobutanoate. L-Glutamate + L-Aspartate 4-semialdehyde <=> 2-Oxoglutarate + L-2,4-Diaminobutanoate (R06977, EC 2.6.1.76). Catalysed by diaminobutyrate-2-oxoglutarate transaminase: ectB (DCC27_011150).
4. L-2,4-Diaminobutanoate <=> N(gamma)-Acetyldiaminobutyrate. L-2,4-Diaminobutanoate + Acetyl-CoA <=> N(gamma)-Acetyldiaminobutyrate + CoA (R06978, EC 2.3.1.178). Catalysed by L-2,4-diaminobutyric acid acetyltransferase: ectA (DCC27_011145).
5. N(gamma)-Acetyldiaminobutyrate <=> Ectoine. N(gamma)-Acetyldiaminobutyrate <=> H2O + Ectoine (R06979, EC 4.2.1.108). Catalysed by L-ectoine synthase: DCC27_005200, DCC27_009350, DCC27_011155.

Coenzyme A biosynthesis, pantothenate => CoA (module M00120, complete in this genome):
1. Pantothenate <=> D-4'-Phosphopantothenate. ATP + Pantothenate <=> ADP + D-4'-Phosphopantothenate (R03018, EC 2.7.1.33). Catalysed by type I pantothenate kinase: DCC27_000520.
2. D-4'-Phosphopantothenate <=> (R)-4'-Phosphopantothenoyl-L-cysteine. CTP + D-4'-Phosphopantothenate + L-Cysteine <=> CMP + Diphosphate + (R)-4'-Phosphopantothenoyl-L-cysteine (R04231, EC 6.3.2.5). Catalysed by phosphopantothenoylcysteine decarboxylase / phosphopantothenate---cysteine ligase: coaBC (DCC27_004070).
3. (R)-4'-Phosphopantothenoyl-L-cysteine <=> Pantetheine 4'-phosphate. (R)-4'-Phosphopantothenoyl-L-cysteine <=> Pantetheine 4'-phosphate + CO2 (R03269, EC 4.1.1.36). Catalysed by phosphopantothenoylcysteine decarboxylase / phosphopantothenate---cysteine ligase: coaBC.
4. Pantetheine 4'-phosphate <=> Dephospho-CoA. ATP + Pantetheine 4'-phosphate <=> Diphosphate + Dephospho-CoA (R03035, EC 2.7.7.3). Catalysed by pantetheine-phosphate adenylyltransferase: DCC27_002030.
5. Dephospho-CoA <=> CoA. ATP + Dephospho-CoA <=> ADP + CoA (R00130, EC 2.7.1.24). Catalysed by dephospho-CoA kinase: DCC27_003245.

Biotin biosynthesis, pimeloyl-ACP/CoA => biotin (module M00123, complete in this genome):
1. Pimeloyl-[acyl-carrier protein] <=> 8-Amino-7-oxononanoate. Pimeloyl-[acyl-carrier protein] + L-Alanine <=> 8-Amino-7-oxononanoate + Acyl-carrier protein + CO2 (R10124, EC 2.3.1.47). Catalysed by 8-amino-7-oxononanoate synthase: DCC27_010900.
2. New starting compound: Pimeloyl-CoA <=> 8-Amino-7-oxononanoate. Pimeloyl-CoA + L-Alanine <=> 8-Amino-7-oxononanoate + CoA + CO2 (R03210, EC 2.3.1.47). Catalysed by 8-amino-7-oxononanoate synthase: DCC27_010900.
3. 8-Amino-7-oxononanoate <=> 7,8-Diaminononanoate. S-Adenosyl-L-methionine + 8-Amino-7-oxononanoate <=> S-Adenosyl-4-methylthio-2-oxobutanoate + 7,8-Diaminononanoate (R03231, EC 2.6.1.62). Catalysed by adenosylmethionine---8-amino-7-oxononanoate aminotransferase: bioA (DCC27_010895).
4. 7,8-Diaminononanoate <=> Dethiobiotin. ATP + 7,8-Diaminononanoate + CO2 <=> ADP + Orthophosphate + Dethiobiotin (R03182, EC 6.3.3.3). Catalysed by dethiobiotin synthetase: bioD (DCC27_010905).
5. Dethiobiotin <=> Biotin. Dethiobiotin + Sulfur donor + 2 S-Adenosyl-L-methionine + 2 e- + 2 H+ <=> Biotin + 2 L-Methionine + 2 5'-Deoxyadenosine (R01078, EC 2.8.1.6). Catalysed by biotin synthase: bioB (DCC27_005520).

Adenine ribonucleotide biosynthesis, IMP => ADP,ATP (module M00049, complete in this genome):
1. IMP <=> N6-(1,2-Dicarboxyethyl)-AMP. GTP + IMP + L-Aspartate <=> GDP + Orthophosphate + N6-(1,2-Dicarboxyethyl)-AMP (R01135, EC 6.3.4.4). Catalysed by adenylosuccinate synthase: DCC27_008060.
2. N6-(1,2-Dicarboxyethyl)-AMP <=> AMP. N6-(1,2-Dicarboxyethyl)-AMP <=> Fumarate + AMP (R01083, EC 4.3.2.2). Catalysed by adenylosuccinate lyase: DCC27_010955.
3. AMP <=> ADP. ATP + AMP <=> 2 ADP (R00127, EC 2.7.4.3). Catalysed by adenylate kinase: DCC27_000435.
4. ADP <=> ATP. ATP + NDP <=> ADP + Nucleoside triphosphate (R00331, EC 2.7.4.6). Catalysed by nucleoside-diphosphate kinase: DCC27_002505.

C1-unit interconversion, prokaryotes (module M00140, complete in this genome):
1. Tetrahydrofolate <=> 5,10-Methylenetetrahydrofolate. 5,10-Methylenetetrahydrofolate + Glycine + H2O <=> Tetrahydrofolate + L-Serine (R00945, EC 2.1.2.1). Catalysed by glycine hydroxymethyltransferase: DCC27_006850.
2. 5,10-Methylenetetrahydrofolate <=> 5,10-Methenyltetrahydrofolate. 5,10-Methylenetetrahydrofolate + NADP+ <=> 5,10-Methenyltetrahydrofolate + NADPH (R01220, EC 1.5.1.5). Catalysed by methylenetetrahydrofolate dehydrogenase (NADP+) / methenyltetrahydrofolate cyclohydrolase: DCC27_006845.
3. 5,10-Methenyltetrahydrofolate <=> 10-Formyltetrahydrofolate. 5,10-Methenyltetrahydrofolate + H2O <=> 10-Formyltetrahydrofolate + H+ (R01655, EC 3.5.4.9). Catalysed by methylenetetrahydrofolate dehydrogenase (NADP+) / methenyltetrahydrofolate cyclohydrolase: DCC27_006845.
4. 10-Formyltetrahydrofolate <=> Tetrahydrofolate. Tetrahydrofolate + Formate + ATP <=> ADP + Orthophosphate + 10-Formyltetrahydrofolate (R00943, EC 6.3.4.3). Catalysed by formate--tetrahydrofolate ligase: DCC27_009580.

Betaine biosynthesis, choline => betaine (module M00555, complete in this genome):
1. Choline <=> Betaine aldehyde. Choline + Oxygen <=> Betaine aldehyde + Hydrogen peroxide (R01022, EC 1.1.3.17). Catalysed by choline oxidase: DCC27_000810.
2. Betaine aldehyde <=> Betaine. Betaine aldehyde + NAD+ + H2O <=> Betaine + NADH + 2 H+ (R02565, EC 1.2.1.8). Catalysed by betaine-aldehyde dehydrogenase: DCC27_000815. Alternatively: Betaine aldehyde + NADP+ + H2O <=> Betaine + NADPH + 2 H+ (R02566, EC 1.2.1.8). Catalysed by betaine-aldehyde dehydrogenase: DCC27_000815. Alternatively: Betaine aldehyde + Oxygen + H2O <=> Betaine + Hydrogen peroxide (R08211, EC 1.1.3.17). Catalysed by choline oxidase: DCC27_000810.

Glycine cleavage system (module M00621, complete in this genome):
1. Glycine + Lipoylprotein <=> [Protein]-S8-aminomethyldihydrolipoyllysine + CO2 (R03425, EC 1.4.4.2). Catalysed by glycine cleavage system P protein (glycine dehydrogenase): gcvP (DCC27_000605).
2. [Protein]-S8-aminomethyldihydrolipoyllysine + Tetrahydrofolate <=> Dihydrolipoylprotein + 5,10-Methylenetetrahydrofolate + Ammonia (R04125, EC 2.1.2.10). Catalysed by glycine cleavage system T protein (aminomethyltransferase): gcvT (DCC27_000610).
3. Dihydrolipoylprotein <=> Lipoylprotein. Dihydrolipoylprotein + NAD+ <=> Lipoylprotein + NADH + H+ (R03815, EC 1.8.1.4). Catalysed by dihydrolipoyl dehydrogenase: lpdA.
4. From the substrate of step 2: Glycine + Tetrahydrofolate <=> Ammonia + 5,10-Methylenetetrahydrofolate. Glycine + Tetrahydrofolate + NAD+ <=> 5,10-Methylenetetrahydrofolate + Ammonia + CO2 + NADH + H+ (R01221, EC 1.4.1.27). Catalysed by glycine cleavage system P protein (glycine dehydrogenase): gcvP; dihydrolipoyl dehydrogenase: lpdA; glycine cleavage system T protein (aminomethyltransferase): gcvT; glycine cleavage system H protein: gcvH (DCC27_000615).

Leucine biosynthesis, 2-oxoisovalerate => 2-oxoisocaproate (module M00432, complete in this genome):
1. 3-Methyl-2-oxobutanoic acid + Acetyl-CoA <=> alpha-Isopropylmalate. alpha-Isopropylmalate + CoA <=> Acetyl-CoA + 3-Methyl-2-oxobutanoic acid + H2O (R01213, EC 2.3.3.13). Catalysed by 2-isopropylmalate synthase: leuA (DCC27_003870).
2. alpha-Isopropylmalate => (2R,3S)-3-Isopropylmalate. alpha-Isopropylmalate <=> 2-Isopropylmaleate + H2O (R03968, EC 4.2.1.33). Catalysed by 3-isopropylmalate/(R)-2-methylmalate dehydratase large subunit: leuC (DCC27_001975); 3-isopropylmalate/(R)-2-methylmalate dehydratase small subunit: leuD (DCC27_001980). Then: (2R,3S)-3-Isopropylmalate <=> 2-Isopropylmaleate + H2O (R04001, EC 4.2.1.33). Catalysed by 3-isopropylmalate/(R)-2-methylmalate dehydratase large subunit: leuC; 3-isopropylmalate/(R)-2-methylmalate dehydratase small subunit: leuD.
3. (2R,3S)-3-Isopropylmalate <=> 4-Methyl-2-oxopentanoate. (2R,3S)-3-Isopropylmalate + NAD+ <=> (2S)-2-Isopropyl-3-oxosuccinate + NADH + H+ (R04426, EC 1.1.1.85). Catalysed by 3-isopropylmalate dehydrogenase: DCC27_001935. Then: 4-Methyl-2-oxopentanoate + CO2 <=> (2S)-2-Isopropyl-3-oxosuccinate (R01652). Non-enzymatic.

Lipoic acid biosynthesis, plants and bacteria, octanoyl-ACP => dihydrolipoyl-E2/H (module M00881, complete in this genome):
1. Octanoyl-[acp] <=> [Lipoyl-carrier protein E2]-N6-octanoyl-L-lysine. Octanoyl-[acp] + Lipoyl-carrier protein E2 <=> [Lipoyl-carrier protein E2]-N6-octanoyl-L-lysine + Acyl-carrier protein (R12427, EC 2.3.1.181). Catalysed by lipoyl(octanoyl) transferase: lipB (DCC27_002435).
2. [Lipoyl-carrier protein E2]-N6-octanoyl-L-lysine <=> Enzyme N6-(dihydrolipoyl)lysine. [Lipoyl-carrier protein E2]-N6-octanoyl-L-lysine + [Fe-S] cluster scaffold protein carrying a [4Fe-4S]2+ cluster + 2 S-Adenosyl-L-methionine + 2 Reduced [2Fe-2S] ferredoxin + 8 H+ <=> Enzyme N6-(dihydrolipoyl)lysine + [Fe-S] cluster scaffold protein + 2 Hydrogen sulfide + 4 Fe2+ + 2 L-Methionine + 2 5'-Deoxyadenosine + 2 Oxidized [2Fe-2S] ferredoxin (R12423, EC 2.8.1.8). Catalysed by lipoyl synthase: DCC27_002440.
3. From the substrate of step 1: Octanoyl-[acp] <=> [Glycine cleavage system H]-N6-octanoyl-L-lysine. Octanoyl-[acp] + Glycine cleavage system H <=> [Glycine cleavage system H]-N6-octanoyl-L-lysine + Acyl-carrier protein (R12428, EC 2.3.1.181). Catalysed by lipoyl(octanoyl) transferase: lipB.
4. [Glycine cleavage system H]-N6-octanoyl-L-lysine <=> Dihydrolipoylprotein. [Glycine cleavage system H]-N6-octanoyl-L-lysine + [Fe-S] cluster scaffold protein carrying a [4Fe-4S]2+ cluster + 2 S-Adenosyl-L-methionine + 2 Reduced [2Fe-2S] ferredoxin + 8 H+ <=> Dihydrolipoylprotein + [Fe-S] cluster scaffold protein + 2 Hydrogen sulfide + 4 Fe2+ + 2 L-Methionine + 2 5'-Deoxyadenosine + 2 Oxidized [2Fe-2S] ferredoxin (R12424, EC 2.8.1.8). Catalysed by lipoyl synthase: DCC27_002440.

Thiamine salvage pathway, HMP/HET => TMP (module M00899, complete in this genome):
1. 5-(2-Hydroxyethyl)-4-methylthiazole <=> 4-Methyl-5-(2-phosphooxyethyl)thiazole. ATP + 5-(2-Hydroxyethyl)-4-methylthiazole <=> ADP + 4-Methyl-5-(2-phosphooxyethyl)thiazole (R04448, EC 2.7.1.50). Catalysed by hydroxyethylthiazole kinase: DCC27_005005.
2. New starting compound: 4-Amino-5-hydroxymethyl-2-methylpyrimidine <=> 4-Amino-2-methyl-5-(phosphooxymethyl)pyrimidine. ATP + 4-Amino-5-hydroxymethyl-2-methylpyrimidine <=> ADP + 4-Amino-2-methyl-5-(phosphooxymethyl)pyrimidine (R03471, EC 2.7.1.49). Catalysed by hydroxymethylpyrimidine/phosphomethylpyrimidine kinase: thiD (DCC27_005015).
3. 4-Amino-2-methyl-5-(phosphooxymethyl)pyrimidine <=> 4-Amino-5-hydroxymethyl-2-methylpyrimidine diphosphate. ATP + 4-Amino-2-methyl-5-(phosphooxymethyl)pyrimidine <=> ADP + 4-Amino-5-hydroxymethyl-2-methylpyrimidine diphosphate (R04509, EC 2.7.4.7). Catalysed by hydroxymethylpyrimidine/phosphomethylpyrimidine kinase: thiD.
4. 4-Amino-5-hydroxymethyl-2-methylpyrimidine diphosphate + 4-Methyl-5-(2-phosphooxyethyl)thiazole <=> Thiamin monophosphate. 4-Amino-5-hydroxymethyl-2-methylpyrimidine diphosphate + 4-Methyl-5-(2-phosphooxyethyl)thiazole <=> Diphosphate + Thiamin monophosphate (R03223, EC 2.5.1.3). Catalysed by thiamine-phosphate pyrophosphorylase: thiE (DCC27_005010), DCC27_005535.

Serine biosynthesis, glycerate-3P => serine (module M00020, complete in this genome):
1. 3-Phospho-D-glycerate <=> 3-Phosphonooxypyruvate. 3-Phospho-D-glycerate + NAD+ <=> 3-Phosphonooxypyruvate + NADH + H+ (R01513, EC 1.1.1.95). Catalysed by D-3-phosphoglycerate dehydrogenase / 2-oxoglutarate reductase: DCC27_001925.
2. 3-Phosphonooxypyruvate <=> O-Phospho-L-serine. O-Phospho-L-serine + 2-Oxoglutarate <=> 3-Phosphonooxypyruvate + L-Glutamate (R04173, EC 2.6.1.52). Catalysed by phosphoserine aminotransferase: DCC27_007065.
3. O-Phospho-L-serine <=> L-Serine. O-Phospho-L-serine + H2O <=> L-Serine + Orthophosphate (R00582, EC 3.1.3.3). Catalysed by phosphoserine phosphatase: serB (DCC27_003470).

C10-C20 isoprenoid biosynthesis, bacteria (module M00364, complete in this genome):
1. Dimethylallyl diphosphate + Isopentenyl diphosphate <=> Geranyl diphosphate. Dimethylallyl diphosphate + Isopentenyl diphosphate <=> Diphosphate + Geranyl diphosphate (R01658, EC 2.5.1.1). Catalysed by geranylgeranyl diphosphate synthase, type I: DCC27_004695.
2. Geranyl diphosphate + Isopentenyl diphosphate <=> trans,trans-Farnesyl diphosphate. Geranyl diphosphate + Isopentenyl diphosphate <=> Diphosphate + trans,trans-Farnesyl diphosphate (R02003, EC 2.5.1.10). Catalysed by geranylgeranyl diphosphate synthase, type I: DCC27_004695.
3. trans,trans-Farnesyl diphosphate + Isopentenyl diphosphate <=> Geranylgeranyl diphosphate. trans,trans-Farnesyl diphosphate + Isopentenyl diphosphate <=> Diphosphate + Geranylgeranyl diphosphate (R02061, EC 2.5.1.29). Catalysed by geranylgeranyl diphosphate synthase, type I: DCC27_004695.

Proline biosynthesis, glutamate => proline (module M00015, complete in this genome):
1. L-Glutamate <=> L-Glutamyl 5-phosphate. ATP + L-Glutamate <=> ADP + L-Glutamyl 5-phosphate (R00239, EC 2.7.2.11). Catalysed by glutamate 5-kinase: DCC27_002540.
2. L-Glutamyl 5-phosphate <=> L-Glutamate 5-semialdehyde. L-Glutamate 5-semialdehyde + Orthophosphate + NADP+ <=> L-Glutamyl 5-phosphate + NADPH + H+ (R03313, EC 1.2.1.41). Catalysed by glutamate-5-semialdehyde dehydrogenase: DCC27_002545.
3. L-Glutamate 5-semialdehyde <=> (S)-1-Pyrroline-5-carboxylate. L-Glutamate 5-semialdehyde <=> (S)-1-Pyrroline-5-carboxylate + H2O (R03314). Non-enzymatic.
4. (S)-1-Pyrroline-5-carboxylate <=> L-Proline. L-Proline + NADP+ <=> (S)-1-Pyrroline-5-carboxylate + NADPH + H+ (R01251, EC 1.5.1.2). Catalysed by pyrroline-5-carboxylate reductase: proC (DCC27_011930).

Arginine biosynthesis, ornithine => arginine (module M00844, complete in this genome):
1. Carbamoyl phosphate + L-Ornithine <=> L-Citrulline. Carbamoyl phosphate + L-Ornithine <=> Orthophosphate + L-Citrulline (R01398, EC 2.1.3.3). Catalysed by ornithine carbamoyltransferase: argF (DCC27_004900).
2. L-Citrulline + L-Aspartate <=> N-(L-Arginino)succinate. ATP + L-Citrulline + L-Aspartate <=> AMP + Diphosphate + N-(L-Arginino)succinate (R01954, EC 6.3.4.5). Catalysed by argininosuccinate synthase: DCC27_011040.
3. N-(L-Arginino)succinate <=> L-Arginine + Fumarate. N-(L-Arginino)succinate <=> Fumarate + L-Arginine (R01086, EC 4.3.2.1). Catalysed by argininosuccinate lyase: argH (DCC27_004885), DCC27_006100.

GDP-Man biosynthesis, Fru-6P => GDP-Man (module M01000, complete in this genome):
1. D-Fructose 6-phosphate <=> D-Mannose 6-phosphate. D-Mannose 6-phosphate <=> D-Fructose 6-phosphate (R00772, EC 5.3.1.8). Catalysed by mannose-6-phosphate isomerase: manA (DCC27_006360).
2. D-Mannose 6-phosphate <=> D-Mannose 1-phosphate (R01818, EC 5.4.2.8). Catalysed by phosphomannomutase: DCC27_005925, DCC27_007395.
3. D-Mannose 1-phosphate <=> GDP-mannose. GTP + D-Mannose 1-phosphate <=> Diphosphate + GDP-mannose (R00885, EC 2.7.7.13). Catalysed by mannose-1-phosphate guanylyltransferase: DCC27_006560.

Cysteine biosynthesis, serine => cysteine (module M00021, complete in this genome):
1. L-Serine <=> O-Acetyl-L-serine. L-Serine + Acetyl-CoA <=> O-Acetyl-L-serine + CoA (R00586, EC 2.3.1.30). Catalysed by serine O-acetyltransferase: cysE (DCC27_002280).
2. O-Acetyl-L-serine + Hydrogen sulfide <=> L-Cysteine. O-Acetyl-L-serine + Hydrogen sulfide <=> L-Cysteine + Acetate (R00897, EC 2.5.1.47). Catalysed by cysteine synthase: cysK (DCC27_002285).

Phosphate acetyltransferase-acetate kinase pathway, acetyl-CoA => acetate (module M00579, complete in this genome):
1. Acetyl-CoA <=> Acetyl phosphate. Acetyl-CoA + Orthophosphate <=> CoA + Acetyl phosphate (R00230, EC 2.3.1.8). Catalysed by phosphate acetyltransferase: DCC27_008470.
2. Acetyl phosphate <=> Acetate. ATP + Acetate <=> ADP + Acetyl phosphate (R00315, EC 2.7.2.1). Catalysed by acetate kinase: DCC27_008475.

Proline degradation, proline => glutamate (module M00970, complete in this genome):
1. L-Proline <=> (S)-1-Pyrroline-5-carboxylate. L-Proline + Quinone <=> (S)-1-Pyrroline-5-carboxylate + Hydroquinone (R01253, EC 1.5.5.2). Catalysed by RHH-type transcriptional regulator, proline utilization regulon repressor / proline dehydrogenase / delta 1-pyrroline-5-carboxylate dehydrogenase: DCC27_011260, DCC27_011325.
2. (S)-1-Pyrroline-5-carboxylate <=> L-Glutamate 5-semialdehyde. L-Glutamate 5-semialdehyde <=> (S)-1-Pyrroline-5-carboxylate + H2O (R03314). Non-enzymatic.
3. L-Glutamate 5-semialdehyde <=> L-Glutamate. L-Glutamate 5-semialdehyde + NADP+ + H2O <=> L-Glutamate + NADPH + H+ (R13148, EC 1.2.1.88). Catalysed by RHH-type transcriptional regulator, proline utilization regulon repressor / proline dehydrogenase / delta 1-pyrroline-5-carboxylate dehydrogenase: DCC27_011260, DCC27_011325.

UDP-ManNAcA biosynthesis, UDP-GlcNAc => UDP-ManNAcA (module M01014, complete in this genome):
1. UDP-N-acetyl-alpha-D-glucosamine <=> UDP-N-acetyl-D-mannosamine (R00420, EC 5.1.3.14). Catalysed by UDP-N-acetylglucosamine 2-epimerase (non-hydrolysing): DCC27_002115.
2. UDP-N-acetyl-D-mannosamine <=> UDP-N-acetyl-D-mannosaminouronate. UDP-N-acetyl-D-mannosamine + 2 NAD+ + H2O <=> UDP-N-acetyl-D-mannosaminouronate + 2 NADH + 2 H+ (R03317, EC 1.1.1.336). Catalysed by UDP-N-acetyl-D-mannosaminuronic acid dehydrogenase: DCC27_002080.

Riboflavin biosynthesis, plants and bacteria, GTP => riboflavin/FMN/FAD (module M00125, partly present):
1. GTP <=> 2,5-Diamino-6-(5-phospho-D-ribosylamino)pyrimidin-4(3H)-one. GTP + 4 H2O <=> Formate + 2,5-Diamino-6-(5-phospho-D-ribosylamino)pyrimidin-4(3H)-one + 2 Orthophosphate (R00425, EC 3.5.4.25). Catalysed by 3,4-dihydroxy 2-butanone 4-phosphate synthase / GTP cyclohydrolase II: ribB (DCC27_007715).
2. 2,5-Diamino-6-(5-phospho-D-ribosylamino)pyrimidin-4(3H)-one <=> 5-Amino-6-(5'-phosphoribosylamino)uracil. 2,5-Diamino-6-(5-phospho-D-ribosylamino)pyrimidin-4(3H)-one + H2O <=> 5-Amino-6-(5'-phosphoribosylamino)uracil + Ammonia (R03459, EC 3.5.4.26). Catalysed by diaminohydroxyphosphoribosylaminopyrimidine deaminase / 5-amino-6-(5-phosphoribosylamino)uracil reductase: ribD (DCC27_007705).
3. 5-Amino-6-(5'-phosphoribosylamino)uracil <=> 5-Amino-6-(5'-phospho-D-ribitylamino)uracil. 5-Amino-6-(5'-phospho-D-ribitylamino)uracil + NADP+ <=> 5-Amino-6-(5'-phosphoribosylamino)uracil + NADPH + H+ (R03458, EC 1.1.1.193). Catalysed by diaminohydroxyphosphoribosylaminopyrimidine deaminase / 5-amino-6-(5-phosphoribosylamino)uracil reductase: ribD.
4. 5-Amino-6-(5'-phospho-D-ribitylamino)uracil <=> 5-Amino-6-(1-D-ribitylamino)uracil. Reaction R07280.
5. New starting compound: D-Ribulose 5-phosphate <=> L-3,4-Dihydroxybutan-2-one 4-phosphate. D-Ribulose 5-phosphate <=> L-3,4-Dihydroxybutan-2-one 4-phosphate + Formate (R07281, EC 4.1.99.12). Catalysed by 3,4-dihydroxy 2-butanone 4-phosphate synthase / GTP cyclohydrolase II: ribB.
6. 5-Amino-6-(1-D-ribitylamino)uracil + L-3,4-Dihydroxybutan-2-one 4-phosphate <=> 6,7-Dimethyl-8-(D-ribityl)lumazine. 5-Amino-6-(1-D-ribitylamino)uracil + L-3,4-Dihydroxybutan-2-one 4-phosphate <=> 6,7-Dimethyl-8-(D-ribityl)lumazine + 2 H2O + Orthophosphate (R04457, EC 2.5.1.78). Catalysed by 6,7-dimethyl-8-ribityllumazine synthase: DCC27_007720.
7. 6,7-Dimethyl-8-(D-ribityl)lumazine <=> Riboflavin. 2 6,7-Dimethyl-8-(D-ribityl)lumazine <=> Riboflavin + 5-Amino-6-(1-D-ribitylamino)uracil (R00066, EC 2.5.1.9). Catalysed by riboflavin synthase: DCC27_007710.
8. Riboflavin <=> FMN. ATP + Riboflavin <=> ADP + FMN (R00549, EC 2.7.1.26). Catalysed by riboflavin kinase / FMN adenylyltransferase: DCC27_005355.
9. FMN <=> FAD. ATP + FMN <=> Diphosphate + FAD (R00161, EC 2.7.7.2). Catalysed by riboflavin kinase / FMN adenylyltransferase: DCC27_005355.

Leucine degradation, leucine => acetoacetate + acetyl-CoA (module M00036, partly present):
1. L-Leucine <=> 4-Methyl-2-oxopentanoate. L-Leucine + 2-Oxoglutarate <=> 4-Methyl-2-oxopentanoate + L-Glutamate (R01090, EC 2.6.1.42). Catalysed by branched-chain amino acid aminotransferase: DCC27_001940.
2. 4-Methyl-2-oxopentanoate + Enzyme N6-(lipoyl)lysine => [Dihydrolipoyllysine-residue (2-methylpropanoyl)transferase] S-(3-methylbutanoyl)dihydrolipoyllysine. 4-Methyl-2-oxopentanoate + Thiamin diphosphate <=> 3-Methyl-1-hydroxybutyl-ThPP + CO2 (R07601, EC 1.2.4.4). Catalysed by 2-oxoisovalerate dehydrogenase E1 component subunit alpha: DCC27_010980; 2-oxoisovalerate dehydrogenase E1 component subunit beta: DCC27_010985. Then: 3-Methyl-1-hydroxybutyl-ThPP + Enzyme N6-(lipoyl)lysine <=> [Dihydrolipoyllysine-residue (2-methylpropanoyl)transferase] S-(3-methylbutanoyl)dihydrolipoyllysine + Thiamin diphosphate (R07602, EC 1.2.4.4). Catalysed by 2-oxoisovalerate dehydrogenase E1 component subunit alpha: DCC27_010980; 2-oxoisovalerate dehydrogenase E1 component subunit beta: DCC27_010985.
3. [Dihydrolipoyllysine-residue (2-methylpropanoyl)transferase] S-(3-methylbutanoyl)dihydrolipoyllysine <=> 3-Methylbutanoyl-CoA + Enzyme N6-(dihydrolipoyl)lysine. 3-Methylbutanoyl-CoA + Enzyme N6-(dihydrolipoyl)lysine <=> CoA + [Dihydrolipoyllysine-residue (2-methylpropanoyl)transferase] S-(3-methylbutanoyl)dihydrolipoyllysine (R04097, EC 2.3.1.168). Catalysed by 2-oxoisovalerate dehydrogenase E2 component (dihydrolipoyl transacylase): DCC27_010990.
4. Enzyme N6-(dihydrolipoyl)lysine <=> Enzyme N6-(lipoyl)lysine. Reaction R07618 (lpdA), as in step 6 of module M00009.
5. From the product of step 3: 3-Methylbutanoyl-CoA <=> 3-Methylcrotonyl-CoA. 3-Methylbutanoyl-CoA + FAD <=> 3-Methylcrotonyl-CoA + FADH2 (R04095, EC 1.3.8.7). Catalysed by acyl-CoA dehydrogenase: DCC27_008875.
6. 3-Methylcrotonyl-CoA <=> 3-Methylglutaconyl-CoA. ATP + 3-Methylcrotonyl-CoA + HCO3- <=> ADP + Orthophosphate + 3-Methylglutaconyl-CoA (R04138, EC 6.4.1.4). Catalysed by 3-methylcrotonyl-CoA carboxylase alpha subunit: DCC27_004975; 3-methylcrotonyl-CoA carboxylase beta subunit: DCC27_004970.
7. 3-Methylglutaconyl-CoA <=> (S)-3-Hydroxy-3-methylglutaryl-CoA. Reaction R02085.
8. (S)-3-Hydroxy-3-methylglutaryl-CoA <=> Acetoacetate. (S)-3-Hydroxy-3-methylglutaryl-CoA <=> Acetyl-CoA + Acetoacetate (R01360, EC 4.1.3.4). Catalysed by hydroxymethylglutaryl-CoA lyase: DCC27_010505.

Menaquinone biosynthesis, chorismate (+ polyprenyl-PP) => menaquinol (module M00116, partly present):
1. Chorismate <=> Isochorismate (R01717, EC 5.4.4.2). Catalysed by menaquinone-specific isochorismate synthase: DCC27_000005.
2. Isochorismate <=> 2-Succinyl-5-enolpyruvyl-6-hydroxy-3-cyclohexene-1-carboxylate. Isochorismate + 2-Oxoglutarate <=> 2-Succinyl-5-enolpyruvyl-6-hydroxy-3-cyclohexene-1-carboxylate + CO2 (R08165, EC 2.2.1.9). Catalysed by 2-succinyl-5-enolpyruvyl-6-hydroxy-3-cyclohexene-1-carboxylate synthase: menD (DCC27_012060).
3. 2-Succinyl-5-enolpyruvyl-6-hydroxy-3-cyclohexene-1-carboxylate <=> (1R,6R)-6-Hydroxy-2-succinylcyclohexa-2,4-diene-1-carboxylate. Reaction R08166.
4. (1R,6R)-6-Hydroxy-2-succinylcyclohexa-2,4-diene-1-carboxylate <=> 2-Succinylbenzoate. 2-Succinylbenzoate + H2O <=> (1R,6R)-6-Hydroxy-2-succinylcyclohexa-2,4-diene-1-carboxylate (R04031, EC 4.2.1.113). Catalysed by o-succinylbenzoate synthase: DCC27_012055.
5. 2-Succinylbenzoate <=> 2-Succinylbenzoyl-CoA. ATP + 2-Succinylbenzoate + CoA <=> AMP + Diphosphate + 2-Succinylbenzoyl-CoA (R04030, EC 6.2.1.26). Catalysed by o-succinylbenzoate---CoA ligase: DCC27_012015.
6. 2-Succinylbenzoyl-CoA <=> 1,4-Dihydroxy-2-naphthoyl-CoA. 2-Succinylbenzoyl-CoA <=> 1,4-Dihydroxy-2-naphthoyl-CoA + H2O (R07263, EC 4.1.3.36). Catalysed by naphthoate synthase: DCC27_012020.
7. 1,4-Dihydroxy-2-naphthoyl-CoA <=> 1,4-Dihydroxy-2-naphthoate. 1,4-Dihydroxy-2-naphthoyl-CoA + H2O <=> 1,4-Dihydroxy-2-naphthoate + CoA (R07262, EC 3.1.2.28). Catalysed by 1,4-dihydroxy-2-naphthoyl-CoA hydrolase: DCC27_009625.
8. 1,4-Dihydroxy-2-naphthoate + all-trans-Polyprenyl diphosphate <=> Demethylmenaquinol. all-trans-Polyprenyl diphosphate + 1,4-Dihydroxy-2-naphthoate <=> Demethylmenaquinol + Diphosphate + CO2 (R10757, EC 2.5.1.74). Catalysed by 1,4-dihydroxy-2-naphthoate polyprenyltransferase: DCC27_012010.
9. Demethylmenaquinol <=> Menaquinol. Demethylmenaquinol + S-Adenosyl-L-methionine <=> Menaquinol + S-Adenosyl-L-homocysteine (R09736, EC 2.1.1.163). Catalysed by demethylmenaquinone methyltransferase / 2-methoxy-6-polyprenyl-1,4-benzoquinol methylase: DCC27_009675.

Heme biosynthesis, plants and bacteria, glutamate => heme (module M00121, partly present):
1. L-Glutamate <=> L-Glutamyl-tRNA(Glu). tRNA(Glu) + L-Glutamate + ATP <=> L-Glutamyl-tRNA(Glu) + Diphosphate + AMP (R05578, EC 6.1.1.17). Catalysed by glutamyl-tRNA synthetase: DCC27_001950.
2. L-Glutamyl-tRNA(Glu) <=> (S)-4-Amino-5-oxopentanoate. L-Glutamyl-tRNA(Glu) + NADPH + H+ <=> (S)-4-Amino-5-oxopentanoate + tRNA(Glu) + NADP+ (R04109, EC 1.2.1.70). Catalysed by glutamyl-tRNA reductase: DCC27_001090.
3. (S)-4-Amino-5-oxopentanoate <=> 5-Aminolevulinate. 5-Aminolevulinate <=> (S)-4-Amino-5-oxopentanoate (R02272, EC 5.4.3.8). Catalysed by glutamate-1-semialdehyde 2,1-aminomutase: hemL (DCC27_001130).
4. 5-Aminolevulinate <=> Porphobilinogen. 2 5-Aminolevulinate <=> Porphobilinogen + 2 H2O (R00036, EC 4.2.1.24). Catalysed by porphobilinogen synthase: DCC27_001125.
5. Porphobilinogen <=> Hydroxymethylbilane. 4 Porphobilinogen + H2O <=> Hydroxymethylbilane + 4 Ammonia (R00084, EC 2.5.1.61). Catalysed by hydroxymethylbilane synthase: DCC27_001110.
6. Hydroxymethylbilane <=> Uroporphyrinogen III. Reaction R03165.
7. Uroporphyrinogen III <=> Coproporphyrinogen III. Uroporphyrinogen III <=> Coproporphyrinogen III + 4 CO2 (R03197, EC 4.1.1.37). Catalysed by uroporphyrinogen decarboxylase: DCC27_001095.
8. Coproporphyrinogen III <=> Protoporphyrinogen IX. Reaction R03220 or R06895.
9. Protoporphyrinogen IX <=> Protoporphyrin. Protoporphyrinogen IX + 3 Oxygen <=> Protoporphyrin + 3 Hydrogen peroxide (R03222, EC 1.3.3.4). Catalysed by protoporphyrinogen/coproporphyrinogen III oxidase: DCC27_001100.
10. Protoporphyrin <=> Heme. Protoporphyrin + Fe2+ <=> Heme + 2 H+ (R00310, EC 4.98.1.1). Catalysed by protoporphyrin/coproporphyrin ferrochelatase: DCC27_006240.

Lysine degradation, bacteria, L-lysine => glutarate => succinate/acetyl-CoA (module M00957, partly present):
1. L-Lysine <=> 5-Aminopentanamide. L-Lysine + Oxygen <=> 5-Aminopentanamide + CO2 + H2O (R00449, EC 1.13.12.2). Catalysed by lysine 2-monooxygenase: DCC27_008990, DCC27_010520.
2. 5-Aminopentanamide <=> 5-Aminopentanoate. 5-Aminopentanamide + H2O <=> 5-Aminopentanoate + Ammonia (R02273, EC 3.5.1.30). Catalysed by 5-aminopentanamidase: DCC27_010525.
